Glycine, serine, alanine, and threonine metabolism in Escherichia coli KTE191
Subsystem of AGORA2 Escherichia coli KTE191, a genome-scale metabolic model of Escherichia coli KTE191, version 2.01. It holds 24 reactions and 52 genes.

1. O3-Acetyl-L-serine acetate-lyase (adding 3,4-dihydroxypyridin-1-yl) (ALSAR)
   3,4-Dihydroxypyridine + O-Acetyl-L-serine <=> 3-(3,4-Dihydroxypyridin-1-yl)-L-alanine + Acetate + 2 H+  (cytosol)
   Genes: A13S_RS06875 or WP_001468398.1

2. aspartate kinase, irreversible (ASPKi)
   L-aspartate + ATP => 4-Phospho-L-aspartate + ADP  (cytosol)
   Genes: 1181737.3.4875.peg or 1181737.3.4967.peg or 1181737.3.499.peg

3. aspartate-semialdehyde dehydrogenase (ASAD), EC 1.2.1.11
   L-Aspartate 4-semialdehyde + NADP+ + phosphate <=> 4-Phospho-L-aspartate + H+ + NADPH  (cytosol)
   Genes: 1181737.3.3077_2.peg or 1181737.3.4252_2.peg

4. Choline sulfate sulfohydrolase (CHOLSH), EC 3.1.6.6
   Choline sulfate + H2O => Choline + H+ + sulfate  (cytosol)
   Genes: A13S_RS02830

5. choline dehydrogenase (CHOLD), EC 1.1.1.-, 1.1.1.1
   Choline + NAD+ => betaine aldehyde + H+ + NADH  (cytosol)
   Genes: (A13S_RS20485 or WP_001159136.1) or (A13S_RS18710 or WP_001467879.1 or A13S_RS15160 or WP_000645188.1 or A13S_RS23060 or A13S_RS03610 or WP_000234743.1 or A13S_RS01790 or WP_000737365.1 or A13S_RS14315 or WP_001519241.1 or WP_001288714.1 or A13S_RS20420)

6. betaine-aldehyde dehydrogenase (BETALDHx), EC 1.2.1.8
   betaine aldehyde + H2O + NAD+ => glycine betaine + 2 H+ + NADH  (cytosol)
   Genes: A13S_RS20480

7. betaine-aldehyde dehydrogenase (BETALDHy), EC 1.2.1.8
   betaine aldehyde + H2O + NADP+ => glycine betaine + 2 H+ + NADPH  (cytosol)
   Genes: A13S_RS20480

8. homoserine dehydrogenase (NADH) (HSDx), EC 1.1.1.3
   L-homoserine + NAD+ <=> L-Aspartate 4-semialdehyde + H+ + NADH  (cytosol)
   Genes: 1181737.3.4875_1.peg or 1181737.3.499_1.peg

9. homoserine dehydrogenase (NADPH) (HSDy), EC 1.1.1.3
   L-homoserine + NADP+ <=> L-Aspartate 4-semialdehyde + H+ + NADPH  (cytosol)
   Genes: 1181737.3.4875.peg or 1181737.3.499.peg

10. homoserine kinase (HSK), EC 2.7.1.39
   ATP + L-homoserine => ADP + H+ + O-phosphonato-L-homoserine(2-)  (cytosol)
   Genes: 1181737.3.500_6.peg

11. Threonine Synthase (THRS), EC 4.2.3.1
   H2O + O-phosphonato-L-homoserine(2-) => phosphate + L-threonine  (cytosol)
   Genes: 1181737.3.501.peg

12. Threonine aldolase (THRAi)
   L-threonine => Acetaldehyde + Glycine  (cytosol)
   Genes: 1181737.3.1430.peg

13. glycine-cleavage complex (GCCa), EC 1.4.4.2
   Glycine + H+ + Lipoylprotein => S-Aminomethyldihydrolipoylprotein + CO2  (cytosol)
   Genes: A13S_RS07355

14. glycine cleavage complex (GCCb), EC 2.1.2.10
   S-Aminomethyldihydrolipoylprotein + 5,6,7,8-Tetrahydrofolate => Dihydrolipolprotein + 5,10-Methylenetetrahydrofolate + Ammonium  (cytosol)
   Genes: (A13S_RS07345 and A13S_RS07350) or (A13S_RS09275 or WP_001028626.1)

15. glycine-cleavage complex (GCCc), EC 1.8.1.4
   Dihydrolipolprotein + NAD+ => H+ + Lipoylprotein + NADH  (cytosol)
   Genes: A13S_RS21445 or (A13S_RS07355 and A13S_RS07350) or (unknown gene and A13S_RS07350 and unknown gene)

16. Glycine Hydroxymethyltransferase, Reversible (GHMT2r), EC 2.1.2.1
   L-serine + 5,6,7,8-Tetrahydrofolate <=> Glycine + H2O + 5,10-Methylenetetrahydrofolate  (cytosol)
   Genes: 1181737.3.3278.peg

17. glycine C-acetyltransferase (GLYAT), EC 2.3.1.29
   Acetyl-CoA + Glycine <=> L-2-amino-3-oxobutanoic acid + CoA  (cytosol)
   Genes: 1181737.3.3780_5.peg or 1181737.3.4456_4.peg

18. L-threonine dehydrogenase (THRD), EC 1.1.1.103
   NAD+ + L-threonine => L-2-amino-3-oxobutanoic acid + H+ + NADH  (cytosol)
   Genes: 1181737.3.4455.peg

19. L-Threonine Deaminase (THRD_L), EC 4.3.1.19
   L-threonine => 2-Oxobutanoate + Ammonium  (cytosol)
   Genes: 1181737.3.3937_2.peg or 1181737.3.4689_3.peg

20. O-carbamoyl-L-serine ammonia-lyase (decarboxylating; pyruvate-forming) (OCSERAL)
   H2O + H+ + O-Carbamoyl-L-serine <=> CO2 + 2 Ammonium + Pyruvate  (cytosol)
   Genes: WP_000626404.1

21. 3-Phospho-D-glycerateNAD+ 2-oxidoreductase (PGCDr), EC 1.1.1.95
   3-Phospho-D-glycerate + NAD+ <=> 3-phosphonatooxypyruvate(3-) + H+ + NADH  (cytosol)
   Genes: 1181737.3.1695.peg or 1181737.3.3553.peg or 1181737.3.3636.peg or 1181737.3.4283.peg

22. Phosphoserine Transaminase (PSERT), EC 2.6.1.52
   3-phosphonatooxypyruvate(3-) + L-glutamate => 2-Oxoglutarate + O-Phospho-L-serine  (cytosol)
   Genes: 1181737.3.1465_2.peg

23. Phosphoserine Phosphatase (L-Serine) (PSP_L), EC 3.1.3.3
   H2O + O-Phospho-L-serine => phosphate + L-serine  (cytosol)
   Genes: 1181737.3.480_4.peg

24. d_Serine deaminase (SERD_D), EC 4.3.1.18
   D-serine => Ammonium + Pyruvate  (cytosol)
   Genes: A13S_RS22735 or WP_000426445.1 or WP_000426441.1 or A13S_RS09820